Cyanoamino acid metabolism in Prosthecochloris vibrioformis (strain DSM 265)
Subsystem of Path2Models BMID000000140737, a genome-scale metabolic model of Prosthecochloris vibrioformis (strain DSM 265). It holds 3 reactions and 4 genes.
The model assigns no subsystems; reactions are grouped by the KEGG pathway of their KEGG reaction, so a group may be only a fragment of its pathway. Arrows are two-way because the pipeline did not curate directions.

- (6R)-5,10-methylenetetrahydrofolate + H2O + glycine ⇌ L-serine + (6S)-5,6,7,8-tetrahydrofolate in the intracellular. 5,10-Methylenetetrahydrofolate:glycine hydroxymethyltransferase (EC 2.1.2.1), encoded by Cvib_1381 or Cvib_0451 or MetaCyc_GHNQ_1419_MONOMER.
- H(+) + diphosphate(3-) + AMP + L-asparagine zwitterion ⇌ NH4(+) + ATP + L-aspartate(1-) in the intracellular. L-aspartate:ammonia ligase (AMP-forming) (EC 6.3.1.1, 6.3.5.4), encoded by Cvib_0642.
- NH4(+) + L-aspartate(1-) ⇌ L-asparagine zwitterion + H2O in the intracellular. L-Asparagine amidohydrolase (EC 3.5.1.1, 3.5.1.38, 3.5.5.4), encoded by Cvib_0642.

Genes: Cvib_1381, Cvib_0451, MetaCyc_GHNQ_1419_MONOMER, Cvib_0642